sorbitol biosynthesis II in an organism or community that the file does not name
Subsystem of Oscillatoria-nigro-viridis (paromita98/RECONSTRUCTION-OF-GENOME-SCALE-METABOLIC-MODEL), a genome-scale metabolic model of an organism or community that the file does not name. It holds 6 reactions and 1 gene.

- H2O + Gluconolactone => H+ + GLCN in the cytosol. D-Glucono-1,5-lactone lactonohydrolase (EC 3.1.1.17, 3.1.1.18), encoded by NC_019729_1_1735844_1735017. KEGG R01519; MetaNetX MNXR107037.
- ATP + GLCN => H+ + ADP + 6-Phospho-D-gluconate in the cytosol. ATP:D-Gluconate 6-phosphotransferase (EC 2.7.1.12), no gene assigned. KEGG R01737; MetaNetX MNXR100390.
- H2O + L-Arabinono-1,5-lactone => H+ + L-Arabinonate in the cytosol. L-Arabinono-1,5-lactone lactonohydrolase (EC 3.1.1.17, 3.1.1.18), encoded by NC_019729_1_1735844_1735017.
- H2O + L-Gulonolactone <=> H+ + Gulonate in the cytosol. L-Gulono-1,4-lactone lactonohydrolase (EC 3.1.1.17, 3.1.1.18), encoded by NC_019729_1_1735844_1735017. KEGG R02933; MetaNetX MNXR100250.
- H2O + 2-Oxepanone => H+ + 6-Hydroxyhexanoate in the cytosol. epsilon-Caprolactone lactonohydrolase (EC 3.1.1.17, 3.1.1.18), encoded by NC_019729_1_1735844_1735017. KEGG R03751; MetaNetX MNXR108397.
- H2O + Dehydroascorbate => 2,3-Dioxo-L-gulonate in the cytosol. L-Dehydroascorbate lactonohydrolase (EC 3.1.1.17, 3.1.1.18), encoded by NC_019729_1_1735844_1735017. KEGG R04785; MetaNetX MNXR97151.